Cardiolipin Biosynthesis CL(i-14:0/i-13:0/i-21:0/a-21:0)[rac] (SMP0558710)

Organism: Bos taurus
Category: Metabolite Pathway / Metabolic
Propagated by homology from SMP0386400

Summary
Cardiolipin (CL) is an important component of the inner mitochondrial membrane where it constitutes about 20% of the total lipid composition. It is essential for the optimal function of numerous enzymes that are involved in mitochondrial energy metabolism (Wikipedia). Cardiolipin biosynthesis occurs mainly in the mitochondria, but there also exists an alternative synthesis route for CDP-diacylglycerol that takes place in the endoplasmic reticulum. This second route may supplement this pathway. All membrane-localized enzymes are coloured dark green in the image. First, dihydroxyacetone phosphate (or glycerone phosphate) from glycolysis is used by the cytosolic enzyme glycerol-3-phosphate dehydrogenase [NAD(+)] to synthesize sn-glycerol 3-phosphate. Second, the mitochondrial outer membrane enzyme glycerol-3-phosphate acyltransferase esterifies an acyl-group to the sn-1 position of sn-glycerol 3-phosphate to form 1-acyl-sn-glycerol 3-phosphate (lysophosphatidic acid or LPA). Third, the enzyme 1-acyl-sn-glycerol-3-phosphate acyltransferase converts LPA into phosphatidic acid (PA or 1,2-diacyl-sn-glycerol 3-phosphate) by esterifying an acyl-group to the sn-2 position of the glycerol backbone. PA is then transferred to the inner mitochondrial membrane to continue cardiolipin synthesis. Fourth, magnesium-dependent phosphatidate cytidylyltransferase catalyzes the conversion of PA into CDP-diacylglycerol. Fifth, CDP-diacylglycerol--glycerol-3-phosphate 3-phosphatidyltransferase synthesizes phosphatidylglycerophosphate (PGP). Sixth, phosphatidylglycerophosphatase and protein-tyrosine phosphatase dephosphorylates PGP to form phosphatidylglycerol (PG). Last, cardiolipin synthase catalyzes the synthesis of cardiolipin by transferring a phosphatidyl group from a second CDP-diacylglycerol to PG. It requires a divalent metal cation cofactor.

Reactions among these elements
1. Dihydroxyacetone phosphate + NADH => Glycerol 3-phosphate + NAD; catalysed by Glycerol-3-phosphate dehydrogenase [NAD(+)], cytoplasmic (GPD1)
2. Isotetradecanoyl-CoA + Glycerol 3-phosphate => Coenzyme A + LysoPA(i-14:0/0:0); catalysed by Glycerol-3-phosphate acyltransferase
3. LysoPA(i-14:0/0:0) + Isotridecanoyl-CoA => PA(i-14:0/i-13:0) + Coenzyme A; catalysed by 1-Acyl-sn-glycerol-3-phosphate acyltransferase epsilon
4. Cytidine triphosphate + PA(i-14:0/i-13:0) => Pyrophosphate + CDP-DG(i-14:0/i-13:0); catalysed by Phosphatidate cytidylyltransferase 2
5. CDP-DG(i-14:0/i-13:0) + Glycerol 3-phosphate => PGP(i-14:0/i-13:0) + Cytidine monophosphate; catalysed by CDP-diacylglycerol--glycerol-3-phosphate 3-phosphatidyltransferase, mitochondrial

Proteins
Glycerol-3-phosphate dehydrogenase [NAD(+)], cytoplasmic (GPD1, Q5EA88); Glycerol-3-phosphate dehydrogenase [NAD(+)], cytoplasmic (GPD1, Q2HJE6); Phosphatidate cytidylyltransferase 2 (CDS2, A0JNC1); CDP-diacylglycerol--glycerol-3-phosphate 3-phosphatidyltransferase, mitochondrial (PGS1, Q2KJ28); Glycerol-3-phosphate acyltransferase; 1-Acyl-sn-glycerol-3-phosphate acyltransferase epsilon; Phosphatidylglycerophosphatase and protein-tyrosine phosphatase 1; Cardiolipin synthase

Genes in the diagram
GPAM, AGPAT4, PTPMT1, CRLS1

Metabolites
CDP-DG(i-14:0/i-13:0); CDP-DG(i-21:0/a-21:0); Coenzyme A; Cytidine monophosphate; Cytidine triphosphate; Dihydroxyacetone phosphate; Glycerol 3-phosphate; Hydrogen Ion; Isotetradecanoyl-CoA; Isotridecanoyl-CoA; LysoPA(i-14:0/0:0); NAD; NADH; PA(i-14:0/i-13:0); PG(16:0/16:0); PGP(i-14:0/i-13:0); Phosphate; Pyrophosphate; Water

References
PMID 16305752, PMID 16276094, PMID 19393038